One carbon pool by folate in Gardnerella vaginalis
Subsystem of 2702.338 (emmamglass/Gardnerella_Pangenome), a genome-scale metabolic model of Gardnerella vaginalis. It holds 14 reactions and 9 genes.
The model file names no subsystems; reactions are grouped by the subsystem or pathway that their identifiers have in BiGG, VMH, KEGG or MetaCyc, so a group may be only a fragment of its pathway.
Identifiers like lpil:LIP_0154 are KEGG genes, often of other species, which seem to stand in for this genome's matching genes.

reaction | equation | compartment | EC | gene rule | PMID
5-Formyltetrahydrofolate Cyclo-Ligase | 5-Formyltetrahydrofolate + ATP → 5-10-Methenyltetrahydrofolate + ADP + Phosphate | cytosol | 6.3.3.2 | lpil:LIP_0154 | -
N2-Formyl-N1-(5-phospho-D-ribosyl)glycinamide formyltransferase | 2 H+ + Tetrahydrofolate + N-Formyl-GAR ⇌ H2O + 5-10-Methenyltetrahydrofolate + GAR | cytosol | 2.1.2.2 | gva:HMPREF0424_1029 | -
Methenyltetrahydrofolate Cyclohydrolase | H+ + 10-Formyltetrahydrofolate ⇌ H2O + 5-10-Methenyltetrahydrofolate | cytosol | 3.5.4.9 | gva:HMPREF0424_0600 | -
Methylenetetrahydrofolate Dehydrogenase (Nadp+) | NADPH + 5-10-Methenyltetrahydrofolate ⇌ NADP + 5-10-Methylenetetrahydrofolate | cytosol | 1.5.1.5 | gva:HMPREF0424_0600 | -
5-Methyltetrahydrofolate:Nad+ Oxidoreductase | NADH + H+ + 5-10-Methylenetetrahydrofolate ⇌ NAD + 5-Methyltetrahydrofolate | cytosol | 1.5.1.20 | gva:HMPREF0424_0933 | -
5,10-methylenetetrahydrofolate reductase (FADH)-(NADP) | NADPH + H+ + 5-10-Methylenetetrahydrofolate ⇌ NADP + 5-Methyltetrahydrofolate | cytosol | 1.5.1.20 | gva:HMPREF0424_0933 | -
Formate--Tetrahydrofolate Ligase | ATP + Formate + Tetrahydrofolate ⇌ 10-Formyltetrahydrofolate + ADP + Phosphate | cytosol | 6.3.4.3 | gva:HMPREF0424_1261 | -
10-Formyltetrahydrofolate:L-methionyl-tRNA N-formyltransferase | 10-Formyltetrahydrofolate + L-Methionyl-tRNA ⇌ N-Formylmethionyl-tRNA + H+ + Tetrahydrofolate | cytosol | 2.1.2.9 | gva:HMPREF0424_0899 or thep:DYI95_004580 or tmr:Tmar_0918 | -
5,6,7,8-Tetrahydrofolate:Nadp+ Oxidoreductase | Folate + 2 NADPH + 2 H+ ⇌ 2 NADP + Tetrahydrofolate | cytosol | 1.5.1.3 | gva:HMPREF0424_0405 | -
5,6,7,8-tetrahydrofolate:NADP+ oxidoreductase | NADP + Tetrahydrofolate ⇌ NADPH + H+ + Dihydrofolate | cytosol | 1.5.1.3 | gva:HMPREF0424_0405 | -
Dihydrofolate:NAD+ oxidoreductase | NAD + Dihydrofolate ⇌ NADH + H+ + Folate | cytosol | 1.5.1.3 | gva:HMPREF0424_0405 | -
5,6,7,8-Tetrahydrofolate:NAD+ oxidoreductase | 2 NAD + Tetrahydrofolate ⇌ 2 NADH + 2 H+ + Folate | cytosol | 1.5.1.3 | gva:HMPREF0424_0405 | -
Dihydrofolate:NADP+ oxidoreductase | NADP + Dihydrofolate ⇌ NADPH + H+ + Folate | cytosol | 1.5.1.3 | gva:HMPREF0424_0405 | -
5,6,7,8-Tetrahydrofolate:NAD+ oxidoreductase | NADH + H+ + Dihydrofolate ⇌ NAD + Tetrahydrofolate | cytosol | 1.5.1.3 | gva:HMPREF0424_0405 | -